One subsystem of Path2Models BMID000000142247, a genome-scale metabolic model of Phaeobacter gallaeciensis (strain 2.10): 3 reactions and 1 gene.
The model assigns no subsystems; reactions are grouped by the KEGG pathway of their KEGG reaction, so a group may be only a fragment of its pathway. Arrows are two-way because the pipeline did not curate directions.

1. D-Arginine:2-oxoglutarate aminotransferase, EC 2.6.1.21
   D-argininium(1+) + a 2-oxocarboxylate ⇌ 5-guanidino-2-oxopentanoate + a D-amino acid  (intracellular)
   Genes: PGA2_c28350

2. D-Ornithine:2-oxoglutarate aminotransferase, EC 2.6.1.21
   D-ornithinium(1+) + a 2-oxocarboxylate ⇌ 5-amino-2-oxopentanoic acid zwitterion + a D-amino acid  (intracellular)
   Genes: PGA2_c28350

3. D-Ornithine:oxygen oxidoreductase (deaminating), EC 1.4.3.3
   NH4(+) + 5-amino-2-oxopentanoic acid zwitterion + hydrogen peroxide ⇌ D-ornithinium(1+) + H2O + dioxygen  (intracellular)
   Genes: PGA2_c28350

Subsystem: D-Arginine and D-ornithine metabolism